One subsystem of Sulfadiazine-degrading microbial community (Dengtongchu/Community_gsmm), a genome-scale metabolic model of an organism or community that the file does not name: 4 reactions and 14 genes.
The model file names no subsystems; reactions are grouped by the subsystem or pathway that their identifiers have in BiGG, VMH, KEGG or MetaCyc, so a group may be only a fragment of its pathway.

reaction | equation | compartment | EC | gene rule | PMID
Molybdate transport via ABC system | ATP [cytosol] + H2O [cytosol] + Molybdate [extracellular environment] => ADP [cytosol] + H+ [cytosol] + Molybdate [cytosol] + Phosphate [cytosol] | several | 3.6.3.29 | G_XPP25384_1 [XPP25384_1_Leucobacter_sp__isolate_H4] or G_XPP26569_1 [XPP26569_1_Leucobacter_sp__isolate_H4] | -
Molybdate transport via ABC system (periplasm) | ATP [cytosol] + H2O [cytosol] + Molybdate [periplasm] => ADP [cytosol] + H+ [cytosol] + Molybdate [cytosol] + Phosphate [cytosol] | several | 3.6.3.29 | G_XPP26027_1 [XPP26027_1_Leucobacter_sp__isolate_H4] or G_XPP27662_1 [XPP27662_1_Leucobacter_sp__isolate_H4] | -
Molybdate transport via ABC system | ATP [cytosol] + H2O [cytosol] + Molybdate [extracellular environment] => ADP [cytosol] + H+ [cytosol] + Molybdate [cytosol] + Phosphate [cytosol] | several | 3.6.3.29 | G_XPB93438_1 [XPB93438_1_Nocardioides_sp__T5] or G_XPB95006_1 [XPB95006_1_Nocardioides_sp__T5] or (G_XPB93503_1 [XPB93503_1_Nocardioides_sp__T5] and G_XPB93504_1 [XPB93504_1_Nocardioides_sp__T5] and G_XPB93505_1 [XPB93505_1_Nocardioides_sp__T5]) | -
Molybdate transport via ABC system (periplasm) | ATP [cytosol] + H2O [cytosol] + Molybdate [periplasm] => ADP [cytosol] + H+ [cytosol] + Molybdate [cytosol] + Phosphate [cytosol] | several | 3.6.3.29 | G_XPB93527_1 [XPB93527_1_Nocardioides_sp__T5] or G_XPB93528_1 [XPB93528_1_Nocardioides_sp__T5] or G_XPB93529_1 [XPB93529_1_Nocardioides_sp__T5] or G_XPB93807_1 [XPB93807_1_Nocardioides_sp__T5] or G_XPB95306_1 [XPB95306_1_Nocardioides_sp__T5] or (G_XPB93527_1 [XPB93527_1_Nocardioides_sp__T5] and G_XPB93529_1 [XPB93529_1_Nocardioides_sp__T5]) or (G_XPB93529_1 [XPB93529_1_Nocardioides_sp__T5] and G_XPB95306_1 [XPB95306_1_Nocardioides_sp__T5]) | -

Genes: G_XPP25384_1, G_XPP26569_1, G_XPP26027_1, G_XPP27662_1, G_XPB93438_1, G_XPB95006_1, G_XPB93503_1, G_XPB93504_1, G_XPB93505_1, G_XPB93527_1, G_XPB93528_1, G_XPB93529_1, G_XPB93807_1, G_XPB95306_1

Subsystem: molybdenum cofactor biosynthesis